One subsystem of SRR22360821_bin.11 (ParkinsonLab/Chicken_microbiome), a genome-scale metabolic model of an organism or community that the file does not name: 3 reactions and 1 gene.

- HCN + Cysteine <-> H+ + H2S + L-3-Cyanoalanine in the cytosol. Cysteine hydrogen-sulfide-lyase (adding HCN) (EC 4.4.1.9), encoded by k141_87004_3350_4264. KEGG R02846, R03524; MetaNetX MNXR107771.
- L-Cysteine + HCN -> H+ + H2S + L-3-Cyanoalanine in the cytosol. L-cysteine hydrogen-sulfide-lyase (adding HCN) (EC 4.4.1.9), encoded by k141_87004_3350_4264. KEGG R02846, R03524; MetaNetX MNXR107771.
- HCN + D-Cysteine -> H+ + H2S + L-3-Cyanoalanine in the cytosol. Cysteine hydrogen-sulfide-lyase (adding HCN) (EC 4.4.1.9), encoded by k141_87004_3350_4264.

Subsystem: cyanide degradation